Folate biosynthesis in Lachnospiraceae bacterium TF01-11 / [Clostridium] sp. CAG:122 (metagenomic species pangenome msp_0175)
Subsystem of Gut microbiome atlas model msp_0175, a genome-scale metabolic model of Lachnospiraceae bacterium TF01-11 / [Clostridium] sp. CAG:122 (metagenomic species pangenome msp_0175). It holds 11 reactions.
The model file names no subsystems; reactions are grouped by the subsystem or pathway that their identifiers have in BiGG, VMH, KEGG or MetaCyc, so a group may be only a fragment of its pathway.

1. GTP 7,8-8,9-dihydrolase, EC 3.5.4.16
   H2O + GTP → Formamidopyrimidine nucleoside triphosphate  (cytosol)

2. Formamidopyrimidine nucleoside triphosphate 7,8-8,9-dihydrolase, EC 3.5.4.16
   H2O + Formamidopyrimidine nucleoside triphosphate ⇌ Formate + H+ + 2,5-Diaminopyrimidine nucleoside triphosphate  (cytosol)

3. GTP 7,8-8,9-dihydrolase, EC 3.5.4.16, 6.-.-.-
   2,5-Diaminopyrimidine nucleoside triphosphate ⇌ 2,5-Diamino-6-(5'-triphosphoryl-3',4'-trihydroxy-2'-oxopentyl)- amino-4-oxopyrimidine  (cytosol)

4. 2-Amino-4-hydroxy-6-(erythro-1,2,3-trihydroxypropyl), EC 3.5.4.16
   2,5-Diamino-6-(5'-triphosphoryl-3',4'-trihydroxy-2'-oxopentyl)- amino-4-oxopyrimidine → H2O + 7,8-Dihydroneopterin 3'-triphosphate  (cytosol)

5. 2-Amino-4-hydroxy-6-(erythro-1,2,3-trihydroxypropyl), EC 4.2.3.12
   7,8-Dihydroneopterin 3'-triphosphate ⇌ H+ + Triphosphate + 6-Pyruvoyltetrahydropterin  (cytosol)

6. 2-Amino-4-hydroxy-6-(erythro-1,2,3-trihydroxypropyl), EC 3.1.3.1
   3 H2O + 7,8-Dihydroneopterin 3'-triphosphate → 3 Phosphate + 3 H+ + Dihydroneopterin  (cytosol)

7. Tetrahydrofolate:L-glutamate gamma-ligase (ADP-forming), EC 6.3.2.17
   ATP + L-Glutamate + Tetrahydrofolate → ADP + Phosphate + H+ + THF-L-glutamate  (cytosol)

8. 2-Amino-4-hydroxy-6-hydroxymethyl-7,8-dihydropteridine:4-, EC 2.5.1.15
   ABEE + 6-hydroxymethyl dihydropterin → H2O + Dihydropteroate  (cytosol)

9. 7,8-dihydropteroate:L-glutamate ligase (ADP-forming), EC 6.3.2.12, 6.3.2.17
   ATP + L-Glutamate + Dihydropteroate → ADP + Phosphate + H+ + Dihydrofolate  (cytosol)

10. ATP:2-amino-4-hydroxy-6-hydroxymethyl-7,8-dihydropteridine, EC 2.7.6.3
   ATP + 6-hydroxymethyl dihydropterin → AMP + 2-Amino-4-hydroxy-6-hydroxymethyl-7-8-dihydropteridinediphosphate  (cytosol)

11. 2-Amino-4-hydroxy-6-hydroxymethyl-7,8-dihydropteridine-, EC 2.5.1.15
   ABEE + 2-Amino-4-hydroxy-6-hydroxymethyl-7-8-dihydropteridinediphosphate → PPi + Dihydropteroate  (cytosol)